Cysteine and methionine metabolism - Mesomycoplasma hyorhinis DBS 1050
KEGG pathway mhv00270
Organism: Mesomycoplasma hyorhinis DBS 1050 (Prokaryotes > Bacteria > Mycoplasmatota > Mesomycoplasma)
The steps and any description are KEGG's general ones. This genome's genes are matched to them by orthology.
Class: Metabolism > Amino acid metabolism

Cysteine and methionine are sulfur-containing amino acids. Cysteine is synthesized from serine through different pathways in different organism groups. In bacteria and plants, cysteine is converted from serine (via acetylserine) by transfer of hydrogen sulfide. In animals, methionine-derived homocysteine is used as sulfur source and its condensation product with serine (cystathionine) is converted to cysteine. Cysteine is metabolized to pyruvate in multiple routes. Methionine is an essential amino acid, which animals cannot synthesize. In bacteria and plants, methionine is synthesized from aspartate. S-Adenosylmethionine (SAM), synthesized from methionine and ATP, is a methyl group donor in many important transfer reactions including DNA methylation for regulation of gene expression. SAM may also be used to regenerate methionine in the methionine salvage pathway.

Methionine degradation (module M00035, partly present)
1) L-Methionine => S-Adenosyl-L-methionine. Orthophosphate + Diphosphate + S-Adenosyl-L-methionine <=> ATP + L-Methionine + H2O (R00177, EC 2.5.1.6). Catalysed by S-adenosylmethionine synthetase: metK (Q453_0364).
2) S-Adenosyl-L-methionine => S-Adenosyl-L-homocysteine. S-Adenosyl-L-methionine + DNA cytosine <=> S-Adenosyl-L-homocysteine + 5-Methylcytosine in DNA (R04858, EC 2.1.1.37). Catalysed by DNA (cytosine-5)-methyltransferase 1: Q453_0417.
3) S-Adenosyl-L-homocysteine => L-Homocysteine. Reaction R00192. No gene is listed for this step.
4) L-Serine + L-Homocysteine => L-Cystathionine. Reaction R01290. No gene is listed for this step.

Further reactions
5'-Methylthioadenosine => 5-Methylthio-D-ribose. 5'-Methylthioadenosine + H2O <=> Adenine + 5-Methylthio-D-ribose (R01401, EC 3.2.2.9). Catalysed by adenosylhomocysteine nucleosidase: pfs (Q453_0316).
S-Adenosyl-L-homocysteine => S-Ribosyl-L-homocysteine. S-Adenosyl-L-homocysteine + H2O <=> S-Ribosyl-L-homocysteine + Adenine (R00194, EC 3.2.2.9). Catalysed by adenosylhomocysteine nucleosidase: pfs.
